AGORA2 Pseudomonas putida BIRD 1: Glycolysis/gluconeogenesis
Organism: Pseudomonas putida BIRD 1
28 reactions and 47 genes.
Reactions are grouped by the subsystem they have in other AGORA2 strains.

1. alcohol dehydrogenase (ethanol), EC 1.1.1.1, 1.1.1.71
   Ethanol + Nicotinamide adenine dinucleotide <-> Acetaldehyde + proton + Nicotinamide adenine dinucleotide - reduced  (cytoplasm)
   Genes: PPUBIRD1_RS22790 or PPUBIRD1_RS12415 or PPUBIRD1_RS15190 or PPUBIRD1_RS15355 or PPUBIRD1_RS09550 or PPUBIRD1_RS16495 or PPUBIRD1_RS18230

2. Aldehyde Dehydrogenase (Acetaldehyde, NAD), EC 1.2.1.3, 1.2.1.5
   Acetaldehyde + Water + Nicotinamide adenine dinucleotide -> Acetate + 2 proton + Nicotinamide adenine dinucleotide - reduced  (cytoplasm)
   Genes: PPUBIRD1_RS24795 or PPUBIRD1_RS25585 or PPUBIRD1_RS03825 or PPUBIRD1_RS15655 or PPUBIRD1_RS11810 or PPUBIRD1_RS10895 or PPUBIRD1_RS02995 or PPUBIRD1_RS10695 or PPUBIRD1_RS15200

3. Acetyl Coenzyme A Synthetase, EC 6.2.1.1
   Acetate + ATP + Coenzyme A -> Acetyl-CoA + AMP + Diphosphate  (cytoplasm)
   Genes: PPUBIRD1_RS07125 or PPUBIRD1_RS22245

4. pyruvate dehydrogenase (dihydrolipoamide) reversible, EC 2.3.1.12
   S-Acetyldihydrolipoamide + Coenzyme A <-> Acetyl-CoA + dihydrolipoamide  (cytoplasm)
   Genes: PPUBIRD1_RS01860 or PPUBIRD1_RS03035

5. pyruvate dehydrogenase (dihydrolipoamide dehydrogenase), EC 1.8.1.4
   dihydrolipoamide + Nicotinamide adenine dinucleotide -> proton + lipoamide + Nicotinamide adenine dinucleotide - reduced  (cytoplasm)
   Genes: PPUBIRD1_RS07275 or PPUBIRD1_RS00170 or PPUBIRD1_RS08380

6. aldehyde dehydrogenase D glyceraldehyde NAD
   D-Glyceraldehyde + Water + Nicotinamide adenine dinucleotide -> D-glycerate + 2 proton + Nicotinamide adenine dinucleotide - reduced  (cytoplasm)
   Genes: PPUBIRD1_RS25585 or PPUBIRD1_RS03825 or PPUBIRD1_RS15655 or PPUBIRD1_RS24795 or PPUBIRD1_RS02995 or PPUBIRD1_RS10695 or PPUBIRD1_RS15200 or PPUBIRD1_RS11810 or PPUBIRD1_RS10895

7. Enolase, EC 4.2.1.11
   D-Glycerate 2-phosphate <-> Water + Phosphoenolpyruvate  (cytoplasm)
   Genes: 931281.3.4039_3.peg

8. Pyruvate Kinase, EC 2.7.1.40
   ADP + proton + Phosphoenolpyruvate -> ATP + Pyruvate  (cytoplasm)
   Genes: 931281.3.1572_36.peg or 931281.3.4235_36.peg

9. L-Lactate Dehydrogenase, EC 1.1.1.27
   L-lactate + Nicotinamide adenine dinucleotide <-> proton + Nicotinamide adenine dinucleotide - reduced + Pyruvate  (cytoplasm)
   Genes: PPUBIRD1_RS22430

10. phosphoenolpyruvate synthase, EC 2.7.9.2
   ATP + Water + Pyruvate -> AMP + 2 proton + Phosphoenolpyruvate + hydrogenphosphate  (cytoplasm)
   Genes: PPUBIRD1_RS03945 or PPUBIRD1_RS18085

11. fructose-1-phosphate kinase, EC 2.7.1.56
   ATP + D-Fructose 1-phosphate -> ADP + D-Fructose 1,6-bisphosphate + proton  (cytoplasm)
   Genes: unknown gene and PPUBIRD1_RS04270

12. Fructose-Bisphosphate Aldolase, EC 4.1.2.13
   D-Fructose 1,6-bisphosphate <-> Dihydroxyacetone phosphate + Glyceraldehyde 3-phosphate  (cytoplasm)
   Genes: 931281.3.4786_5.peg

13. Triose-Phosphate Isomerase, EC 5.3.1.1
   Dihydroxyacetone phosphate <-> Glyceraldehyde 3-phosphate  (cytoplasm)
   Genes: 931281.3.4457_45.peg

14. Glyceraldehyde-3-Phosphate Dehydrogenase, EC 1.2.1.12, 1.2.1.59
   Glyceraldehyde 3-phosphate + Nicotinamide adenine dinucleotide + hydrogenphosphate <-> 3-Phospho-D-glyceroyl phosphate + proton + Nicotinamide adenine dinucleotide - reduced  (cytoplasm)
   Genes: 931281.3.1066_11.peg or 931281.3.2356_13.peg

15. D-Glyceraldehyde-3-phosphate:NADP+ oxidoreductase(phosphorylating), EC 1.2.1.13, 1.2.1.59
   Glyceraldehyde 3-phosphate + Nicotinamide adenine dinucleotide phosphate + hydrogenphosphate <-> 3-Phospho-D-glyceroyl phosphate + proton + Nicotinamide adenine dinucleotide phosphate - reduced  (cytoplasm)
   Genes: 931281.3.2356_13.peg or 931281.3.3538_15.peg

16. Phosphoglycerate Kinase, EC 2.7.2.3
   3-Phospho-D-glycerate + ATP <-> 3-Phospho-D-glyceroyl phosphate + ADP  (cytoplasm)
   Genes: 931281.3.4789_30.peg

17. Fructose-Bisphosphatase, EC 3.1.3.11
   D-Fructose 1,6-bisphosphate + Water -> D-Fructose 6-phosphate + hydrogenphosphate  (cytoplasm)
   Genes: 931281.3.4872_8.peg

18. beta-D-Glucose 6-phosphate ketol-isomerase, EC 5.3.1.9
   beta-D-glucose 6-phosphate <-> D-Fructose 6-phosphate  (cytoplasm)
   Genes: PPUBIRD1_RS22240

19. Phosphofructokinase, EC 2.7.1.11
   ATP + D-Fructose 6-phosphate -> ADP + D-Fructose 1,6-bisphosphate + proton  (cytoplasm)

20. Glucose-6-Phosphate Isomerase, EC 5.3.1.9
   D-Glucose 6-phosphate <-> D-Fructose 6-phosphate  (cytoplasm)
   Genes: 931281.3.4442_27.peg

21. aldose 1-epimerase (glucose), reversible, EC 5.1.3.3
   beta D-glucose <-> D-glucose  (cytoplasm)
   Genes: PPUBIRD1_RS06140 or PPUBIRD1_RS05430 or PPUBIRD1_RS25840

22. Hexokinase (D-Glucose:ATP), EC 2.7.1.1, 2.7.1.2
   ATP + D-glucose -> ADP + D-Glucose 6-phosphate + proton  (cytoplasm)
   Genes: PPUBIRD1_RS05385

23. alpha-D-Glucose 6-phosphate ketol-isomerase, EC 5.3.1.9
   D-Glucose 6-phosphate <-> beta-D-glucose 6-phosphate  (cytoplasm)
   Genes: PPUBIRD1_RS22240

24. phosphoglucomutase, EC 5.4.2.2
   beta D-Glucose 1-phosphate <-> beta-D-glucose 6-phosphate  (cytoplasm)
   Genes: PPUBIRD1_RS13255

25. Phosphoglucomutase, EC 5.4.2.2, 5.4.2.5, 5.4.2.8
   D-Glucose 1-phosphate <-> D-Glucose 6-phosphate  (cytoplasm)
   Genes: PPUBIRD1_RS25630 or PPUBIRD1_RS11255

26. ATPD-glucose 6-phosphotransferase, EC 2.7.1.1
   ATP + beta D-glucose -> ADP + beta-D-glucose 6-phosphate + proton  (cytoplasm)
   Genes: PPUBIRD1_RS05385

27. Phosphofructokinase, EC 2.7.1.11
   ATP + D-Tagatose 6-phosphate -> ADP + proton + D-Tagatose 1,6-biphosphate  (cytoplasm)
   Genes: PPUBIRD1_RS04270 and unknown gene

28. Phosphoglycerate Mutase, EC 5.4.2.1, 5.4.2.11, 5.4.2.12
   D-Glycerate 2-phosphate <-> 3-Phospho-D-glycerate  (cytoplasm)
   Genes: 931281.3.4887_34.peg

Genes: PPUBIRD1_RS07125, PPUBIRD1_RS22245, PPUBIRD1_RS22790, PPUBIRD1_RS12415, PPUBIRD1_RS15190, PPUBIRD1_RS15355, PPUBIRD1_RS09550, PPUBIRD1_RS16495, PPUBIRD1_RS18230, PPUBIRD1_RS24795, PPUBIRD1_RS25585, PPUBIRD1_RS03825, PPUBIRD1_RS15655, PPUBIRD1_RS11810, PPUBIRD1_RS10895, PPUBIRD1_RS02995, PPUBIRD1_RS10695, PPUBIRD1_RS15200, 931281.3.4039_3.peg, 931281.3.4786_5.peg, 931281.3.4872_8.peg, PPUBIRD1_RS04270, PPUBIRD1_RS22240, PPUBIRD1_RS06140, PPUBIRD1_RS05430, PPUBIRD1_RS25840, 931281.3.1066_11.peg, 931281.3.2356_13.peg, 931281.3.3538_15.peg, PPUBIRD1_RS05385, PPUBIRD1_RS22430, PPUBIRD1_RS01860, PPUBIRD1_RS03035, PPUBIRD1_RS07275, PPUBIRD1_RS00170, PPUBIRD1_RS08380, 931281.3.4442_27.peg, 931281.3.4789_30.peg, 931281.3.4887_34.peg, PPUBIRD1_RS25630, PPUBIRD1_RS11255, PPUBIRD1_RS13255, PPUBIRD1_RS03945, PPUBIRD1_RS18085, 931281.3.1572_36.peg, 931281.3.4235_36.peg, 931281.3.4457_45.peg